Cardiolipin Biosynthesis CL(18:1(11Z)/18:0/22:5(7Z,10Z,13Z,16Z,19Z)/18:1(11Z)) (SMP0028531, PW029408)

Organism: Homo sapiens
Category: Metabolite Pathway / Metabolic

Summary
Cardiolipin (CL) is an important component of the inner mitochondrial membrane where it constitutes about 20% of the total lipid composition. It is essential for the optimal function of numerous enzymes that are involved in mitochondrial energy metabolism. (Wikipedia) Cardiolipin biosynthesis occurs mainly in the mitochondria, but there also exists an alternative synthesis route for CDP-diacylglycerol that takes place in the endoplasmic reticulum. This second route may supplement this pathway. All membrane-localized enzymes are coloured dark green in the image. First, dihydroxyacetone phosphate (or glycerone phosphate) from glycolysis is used by the cytosolic enzyme glycerol-3-phosphate dehydrogenase [NAD(+)] to synthesize sn-glycerol 3-phosphate. Second, the mitochondrial outer membrane enzyme glycerol-3-phosphate acyltransferase esterifies an acyl-group to the sn-1 position of sn-glycerol 3-phosphate to form 1-acyl-sn-glycerol 3-phosphate (lysophosphatidic acid or LPA). Third, the enzyme 1-acyl-sn-glycerol-3-phosphate acyltransferase converts LPA into phosphatidic acid (PA or 1,2-diacyl-sn-glycerol 3-phosphate) by esterifying an acyl-group to the sn-2 position of the glycerol backbone. PA is then transferred to the inner mitochondrial membrane to continue cardiolipin synthesis. Fourth, magnesium-dependent phosphatidate cytidylyltransferase catalyzes the conversion of PA into CDP-diacylglycerol. Fifth, CDP-diacylglycerol--glycerol-3-phosphate 3-phosphatidyltransferase synthesizes phosphatidylglycerophosphate (PGP). Sixth, phosphatidylglycerophosphatase and protein-tyrosine phosphatase dephosphorylates PGP to form phosphatidylglycerol (PG). Last, cardiolipin synthase catalyzes the synthesis of cardiolipin by transferring a phosphatidyl group from a second CDP-diacylglycerol to PG. It requires a divalent metal cation cofactor.

Reactions and transport
1. NADH + Dihydroxyacetone phosphate + Hydrogen Ion => NAD + Glycerol 3-phosphate; catalyst: Glycerol-3-phosphate dehydrogenase [NAD(+)], cytoplasmic (GPD1)
2. Glycerol 3-phosphate + cis-Vaccenoyl-CoA => Coenzyme A + LPA(18:1(11Z)/0:0); catalyst: Glycerol-3-phosphate acyltransferase 1, mitochondrial (GPAM)
3. Stearoyl-CoA + LPA(18:1(11Z)/0:0) => Coenzyme A + PA(18:1(11Z)/18:0); catalyst: 1-acyl-sn-glycerol-3-phosphate acyltransferase epsilon (AGPAT5)
4. Cytidine triphosphate + PA(18:1(11Z)/18:0) => CDP-DG(18:1(11Z)/18:0) + Pyrophosphate; catalyst: Phosphatidate cytidylyltransferase 2 (CDS2); EC 2.7.7.41
5. CDP-DG(18:1(11Z)/18:0) + Glycerol 3-phosphate => Cytidine monophosphate + PGP(18:1(11Z)/18:0); catalyst: CDP-diacylglycerol--glycerol-3-phosphate 3-phosphatidyltransferase, mitochondrial (PGS1); EC 2.7.8.5
6. Water + PGP(18:1(11Z)/18:0) => Phosphate + PG(18:1(11Z)/18:0); catalyst: Phosphatidylglycerophosphatase and protein-tyrosine phosphatase 1 (PTPMT1)
7. CDP-DG(22:5(7Z,10Z,13Z,16Z,19Z)/18:1(11Z)) + PG(18:1(11Z)/18:0) => Cytidine monophosphate + CL(18:1(11Z)/18:0/22:5(7Z,10Z,13Z,16Z,19Z)/18:1(11Z)); catalyst: Cardiolipin synthase (CRLS1)

Linked pathways
Glycolysis via Dihydroxyacetone phosphate

Proteins
Phosphatidate cytidylyltransferase 2 (CDS2, O95674); Cardiolipin synthase (CRLS1, Q9UJA2); CDP-diacylglycerol--glycerol-3-phosphate 3-phosphatidyltransferase, mitochondrial (PGS1, Q32NB8); Glycerol-3-phosphate acyltransferase 1, mitochondrial (GPAM, Q9HCL2); Glycerol-3-phosphate dehydrogenase [NAD(+)], cytoplasmic (GPD1, P21695); Phosphatidylglycerophosphatase and protein-tyrosine phosphatase 1 (PTPMT1, Q8WUK0); 1-acyl-sn-glycerol-3-phosphate acyltransferase epsilon (AGPAT5, Q9NUQ2)

Metabolites
CDP-DG(18:1(11Z)/18:0); CDP-DG(22:5(7Z,10Z,13Z,16Z,19Z)/18:1(11Z)); CL(18:1(11Z)/18:0/22:5(7Z,10Z,13Z,16Z,19Z)/18:1(11Z)); Coenzyme A; Cytidine monophosphate; Cytidine triphosphate; Dihydroxyacetone phosphate; Glycerol 3-phosphate; Hydrogen Ion; LPA(18:1(11Z)/0:0); NAD; NADH; PA(18:1(11Z)/18:0); PG(18:1(11Z)/18:0); PGP(18:1(11Z)/18:0); Phosphate; Pyrophosphate; Stearoyl-CoA; Water; cis-Vaccenoyl-CoA

References
PMID 16678169, PMID 21173190, PMID 22409430, PMID 18238778, PMID 16460752, PMID 24549054, PMID 7772607, PMID 14702039, PMID 17974005